# Alanine, aspartate and glutamate metabolism - Helicobacter pylori F32
KEGG pathway heq00250
Organism: Helicobacter pylori F32 (Prokaryotes > Bacteria > Campylobacterota > Helicobacter)
Genes are placed on KEGG's reference pathway by orthology. The organism may not use every step.
Class: Metabolism > Amino acid metabolism

Reactions:
- L-Glutamate <=> Ammonia + 2-Oxoglutarate. L-Glutamate + NADP+ + H2O <=> 2-Oxoglutarate + Ammonia + NADPH + H+ (R00248, EC 1.4.1.4). Catalysed by glutamate dehydrogenase (NADP+): gdhA (HPF32_0330).
- L-Glutamate => L-Glutamine. ATP + L-Glutamate + Ammonia <=> ADP + Orthophosphate + L-Glutamine (R00253, EC 6.3.1.2). Catalysed by glutamine synthetase: glnA (HPF32_0492).
- L-Glutamine => Ammonia + L-Glutamate. L-Glutamine + H2O <=> L-Glutamate + Ammonia (R00256, EC 6.3.5.5). Catalysed by carbamoyl-phosphate synthase large subunit: carB (HPF32_0437); carbamoyl-phosphate synthase small subunit: carA (HPF32_1166).
- L-Glutamine => Carbamoyl phosphate. 2 ATP + L-Glutamine + HCO3- + H2O <=> 2 ADP + Orthophosphate + L-Glutamate + Carbamoyl phosphate (R00575, EC 6.3.5.5). Catalysed by carbamoyl-phosphate synthase large subunit: carB; carbamoyl-phosphate synthase small subunit: carA.
- 2-Oxoglutaramate => 2-Oxoglutarate. 2-Oxoglutaramate + H2O <=> 2-Oxoglutarate + Ammonia (R00269, EC 3.5.1.3). Catalysed by omega-amidase: HPF32_0319.
- L-Glutamine => D-Glucosamine 6-phosphate. L-Glutamine + D-Fructose 6-phosphate <=> L-Glutamate + D-Glucosamine 6-phosphate (R00768, EC 2.6.1.16). Catalysed by glutamine---fructose-6-phosphate transaminase (isomerizing): glmS (HPF32_1417).
- (S)-1-Pyrroline-5-carboxylate <=> L-Glutamate. (S)-1-Pyrroline-5-carboxylate + NAD+ + 2 H2O <=> L-Glutamate + NADH + H+ (R00707, EC 1.2.1.88). Catalysed by RHH-type transcriptional regulator, proline utilization regulon repressor / proline dehydrogenase / delta 1-pyrroline-5-carboxylate dehydrogenase: putA (HPF32_0062).
- (S)-1-Pyrroline-5-carboxylate <=> L-Glutamate. (S)-1-Pyrroline-5-carboxylate + NADP+ + 2 H2O <=> L-Glutamate + NADPH + H+ (R00708, EC 1.2.1.88). Catalysed by RHH-type transcriptional regulator, proline utilization regulon repressor / proline dehydrogenase / delta 1-pyrroline-5-carboxylate dehydrogenase: putA.
- Pyruvate => L-Alanine. L-Alanine + NAD+ + H2O <=> Pyruvate + Ammonia + NADH + H+ (R00396, EC 1.4.1.1). Catalysed by alanine dehydrogenase: ald (HPF32_1426).
- 2-Oxosuccinamate => Oxaloacetate. 2-Oxosuccinamate + H2O <=> Oxaloacetate + Ammonia (R00348, EC 3.5.1.3). Catalysed by omega-amidase: HPF32_0319.
- L-Aspartate <=> Oxaloacetate. L-Aspartate + 2-Oxoglutarate <=> Oxaloacetate + L-Glutamate (R00355, EC 2.6.1.1). Catalysed by aspartate aminotransferase: aspB (HPF32_0648).
- L-Asparagine => L-Aspartate. L-Asparagine + H2O <=> L-Aspartate + Ammonia (R00485, EC 3.5.1.1). Catalysed by L-asparaginase: ansB (HPF32_0688).
- L-Aspartate => Fumarate. L-Aspartate <=> Fumarate + Ammonia (R00490, EC 4.3.1.1). Catalysed by aspartate ammonia-lyase: aspA (HPF32_0670).
- L-Aspartate => N6-(1,2-Dicarboxyethyl)-AMP. GTP + IMP + L-Aspartate <=> GDP + Orthophosphate + N6-(1,2-Dicarboxyethyl)-AMP (R01135, EC 6.3.4.4). Catalysed by adenylosuccinate synthase: purA (HPF32_0264).
- N6-(1,2-Dicarboxyethyl)-AMP => Fumarate. N6-(1,2-Dicarboxyethyl)-AMP <=> Fumarate + AMP (R01083, EC 4.3.2.2). Catalysed by adenylosuccinate lyase: purB (HPF32_1049).
- L-Aspartate => N-Carbamoyl-L-aspartate. Carbamoyl phosphate + L-Aspartate <=> Orthophosphate + N-Carbamoyl-L-aspartate (R01397, EC 2.1.3.2). Catalysed by aspartate carbamoyltransferase catalytic subunit: pyrB (HPF32_0943).
